Reactions with no subsystem in Escherichia coli str. K-12 substr. MG1655 (part 1 of 9)
Subsystem of eciML1515-bayesian (HanhanXioyoge/ECOMAP), a genome-scale metabolic model of Escherichia coli str. K-12 substr. MG1655. It holds 2414 reactions and 492 genes.

1. usage_prot_P00561
   prot_pool → prot_P00561  (cytosol)

2. Aspartate kinase (ASPK_EXP_1), EC 2.7.2.4
   L-Aspartate + ATP + 0.436606 prot_P00561 → 4-Phospho-L-aspartate + ADP  (cytosol)
   Genes: thrA [b0002]

3. Aspartate kinase (reversible) (ASPK_REV_EXP_1), EC 2.7.2.4
   4-Phospho-L-aspartate + ADP + 0.436606 prot_P00561 → L-Aspartate + ATP  (cytosol)
   Genes: thrA [b0002]

4. Asparagine synthetase (ASNS2_EXP_1), EC 6.3.1.1, 6.3.5.4
   L-Aspartate + ATP + Ammonium + 3.46287 prot_P00963 → AMP + L-Asparagine + H+ + Diphosphate  (cytosol)
   Genes: asnA [b3744]

5. L-asparaginase (ASNN_EXP_1), EC 3.5.1.38, 3.5.5.4, 3.5.1.1
   L-Asparagine + H2O + 0.00180267 prot_P0A962 → L-Aspartate + Ammonium  (cytosol)
   Genes: ansA [b1767]

6. Asparagine synthetase (ASNS2_EXP_2), EC 6.3.1.1, 6.3.5.4
   L-Aspartate + ATP + Ammonium + 5.92016 prot_P22106 → AMP + L-Asparagine + H+ + Diphosphate  (cytosol)
   Genes: asnB [b0674]

7. L-asparaginase (ASNN_EXP_2), EC 3.5.1.38, 3.5.5.4, 3.5.1.1
   L-Asparagine + H2O + 33.129 prot_P37595 → L-Aspartate + Ammonium  (cytosol)
   Genes: iaaA [b0828]

8. Aspartate carbamoyltransferase (ASPCT_EXP_1), EC 2.1.3.2
   L-Aspartate + Carbamoyl phosphate + 0.0684293 prot_P0A7F3 + 0.137598 prot_P0A786 → N-Carbamoyl-L-aspartate + H+ + Phosphate  (cytosol)
   Genes: pyrI [b4244] and pyrB [b4245]

9. Aspartate carbamoyltransferase (ASPCT_EXP_2), EC 2.1.3.2
   L-Aspartate + Carbamoyl phosphate + 0.022933 prot_P0A786 → N-Carbamoyl-L-aspartate + H+ + Phosphate  (cytosol)
   Genes: pyrB [b4245]

10. Aspartate kinase (ASPK_EXP_2), EC 2.7.2.4
   L-Aspartate + ATP + 0.435469 prot_P00562 → 4-Phospho-L-aspartate + ADP  (cytosol)
   Genes: metL [b3940]

11. Aspartate kinase (reversible) (ASPK_REV_EXP_2), EC 2.7.2.4
   4-Phospho-L-aspartate + ADP + 0.435469 prot_P00562 → L-Aspartate + ATP  (cytosol)
   Genes: metL [b3940]

12. Aspartate kinase (ASPK_EXP_3), EC 2.7.2.4
   L-Aspartate + ATP + 0.137562 prot_P08660 → 4-Phospho-L-aspartate + ADP  (cytosol)
   Genes: lysC [b4024]

13. Aspartate kinase (reversible) (ASPK_REV_EXP_3), EC 2.7.2.4
   4-Phospho-L-aspartate + ADP + 0.237762 prot_P08660 → L-Aspartate + ATP  (cytosol)
   Genes: lysC [b4024]

14. Aspartate transaminase (ASPTA_EXP_1), EC 2.6.1.1
   2-Oxoglutarate + L-Aspartate + 0.0467321 prot_P00509 → L-Glutamate + Oxaloacetate  (cytosol)
   Genes: aspC [b0928]

15. Acetylornithine transaminase (reversible) (ACOTA_REV_EXP_1), EC 2.6.1.11
   N-Acetyl-L-glutamate 5-semialdehyde + L-Glutamate + 7.82527 prot_P77581 → N2-Acetyl-L-ornithine + 2-Oxoglutarate  (cytosol)
   Genes: astC [b1748]

16. Acetylornithine transaminase (ACOTA_EXP_1), EC 2.6.1.11
   N2-Acetyl-L-ornithine + 2-Oxoglutarate + 7.82527 prot_P77581 → N-Acetyl-L-glutamate 5-semialdehyde + L-Glutamate  (cytosol)
   Genes: astC [b1748]

17. Acetylornithine transaminase (reversible) (ACOTA_REV_EXP_2), EC 2.6.1.11
   N-Acetyl-L-glutamate 5-semialdehyde + L-Glutamate + 7.84355 prot_P18335 → N2-Acetyl-L-ornithine + 2-Oxoglutarate  (cytosol)
   Genes: argD [b3359]

18. Acetylornithine transaminase (ACOTA_EXP_2), EC 2.6.1.11
   N2-Acetyl-L-ornithine + 2-Oxoglutarate + 7.84355 prot_P18335 → N-Acetyl-L-glutamate 5-semialdehyde + L-Glutamate  (cytosol)
   Genes: argD [b3359]

19. Acetylornithine transaminase (reversible) (ACOTA_REV_EXP_3), EC 2.6.1.11
   N-Acetyl-L-glutamate 5-semialdehyde + L-Glutamate + 8.20341 prot_P22256 → N2-Acetyl-L-ornithine + 2-Oxoglutarate  (cytosol)
   Genes: gabT [b2662]

20. Acetylornithine transaminase (ACOTA_EXP_3), EC 2.6.1.11
   N2-Acetyl-L-ornithine + 2-Oxoglutarate + 8.20341 prot_P22256 → N-Acetyl-L-glutamate 5-semialdehyde + L-Glutamate  (cytosol)
   Genes: gabT [b2662]

21. Acetylornithine transaminase (reversible) (ACOTA_REV_EXP_4), EC 2.6.1.11
   N-Acetyl-L-glutamate 5-semialdehyde + L-Glutamate + 8.01595 prot_P50457 → N2-Acetyl-L-ornithine + 2-Oxoglutarate  (cytosol)
   Genes: puuE [b1302]

22. Acetylornithine transaminase (ACOTA_EXP_4), EC 2.6.1.11
   N2-Acetyl-L-ornithine + 2-Oxoglutarate + 8.01595 prot_P50457 → N-Acetyl-L-glutamate 5-semialdehyde + L-Glutamate  (cytosol)
   Genes: puuE [b1302]

23. L-alanine transaminase (reversible) (ALATA_L_REV_EXP_1), EC 2.6.1.2
   L-Glutamate + Pyruvate + 0.0929677 prot_P0A959 → 2-Oxoglutarate + L-Alanine  (cytosol)
   Genes: alaA [b2290]

24. 4-aminobutyrate transaminase (ABTA_EXP_1), EC 2.6.1.19
   4-Aminobutanoate + 2-Oxoglutarate + 0.268255 prot_P22256 → L-Glutamate + Succinic semialdehyde  (cytosol)
   Genes: gabT [b2662]

25. L-alanine transaminase (reversible) (ALATA_L_REV_EXP_2), EC 2.6.1.2
   L-Glutamate + Pyruvate + 0.0943954 prot_P77434 → 2-Oxoglutarate + L-Alanine  (cytosol)
   Genes: alaC [b2379]

26. 4-aminobutyrate transaminase (ABTA_EXP_2), EC 2.6.1.19
   4-Aminobutanoate + 2-Oxoglutarate + 0.262125 prot_P50457 → L-Glutamate + Succinic semialdehyde  (cytosol)
   Genes: puuE [b1302]

27. Aspartate transaminase (reversible) (ASPTA_REV_EXP_1), EC 2.6.1.1
   L-Glutamate + Oxaloacetate + 0.0180651 prot_P00509 → 2-Oxoglutarate + L-Aspartate  (cytosol)
   Genes: aspC [b0928]

28. L-alanine transaminase (ALATA_L_EXP_1), EC 2.6.1.2
   2-Oxoglutarate + L-Alanine + 0.0743742 prot_P0A959 → L-Glutamate + Pyruvate  (cytosol)
   Genes: alaA [b2290]

29. Aspartate transaminase (reversible) (ASPTA_REV_EXP_2), EC 2.6.1.1
   L-Glutamate + Oxaloacetate + 0.0100782 prot_P04693 → 2-Oxoglutarate + L-Aspartate  (cytosol)
   Genes: tyrB [b4054]

30. L-alanine transaminase (ALATA_L_EXP_2), EC 2.6.1.2
   2-Oxoglutarate + L-Alanine + 0.0755163 prot_P77434 → L-Glutamate + Pyruvate  (cytosol)
   Genes: alaC [b2379]

31. Glutamate Decarboxylase (GLUDC_EXP_1), EC 4.1.1.15
   L-Glutamate + H+ + 0.246958 prot_P69908 → 4-Aminobutanoate + CO2  (cytosol)
   Genes: gadA [b3517]

32. Glutamate Decarboxylase (GLUDC_EXP_2), EC 4.1.1.15
   L-Glutamate + H+ + 0.588732 prot_P69910 → 4-Aminobutanoate + CO2  (cytosol)
   Genes: gadB [b1493]

33. Glutamate dehydrogenase (NADP) (GLUDy_EXP_1), EC 1.4.1.13, 1.4.1.3, 1.4.1.4
   L-Glutamate + H2O + Nicotinamide adenine dinucleotide phosphate + 1.7118 prot_P00370 → 2-Oxoglutarate + H+ + Nicotinamide adenine dinucleotide phosphate - reduced + Ammonium  (cytosol)
   Genes: gdhA [b1761]

34. Aspartate transaminase (ASPTA_EXP_2), EC 2.6.1.1
   2-Oxoglutarate + L-Aspartate + 0.0100782 prot_P04693 → L-Glutamate + Oxaloacetate  (cytosol)
   Genes: tyrB [b4054]

35. Glutamate dehydrogenase (NADP) (GLUDy_EXP_2), EC 1.4.1.13, 1.4.1.3, 1.4.1.4
   L-Glutamate + H2O + Nicotinamide adenine dinucleotide phosphate + 0.321704 prot_P09831 + 0.102472 prot_P09832 → 2-Oxoglutarate + H+ + Nicotinamide adenine dinucleotide phosphate - reduced + Ammonium  (cytosol)
   Genes: gltD [b3213] and gltB [b3212]

36. Glutamate dehydrogenase (NADP) (reversible) (GLUDy_REV_EXP_1), EC 1.4.1.13, 1.4.1.3, 1.4.1.4
   2-Oxoglutarate + H+ + Nicotinamide adenine dinucleotide phosphate - reduced + Ammonium + 1.7118 prot_P00370 → L-Glutamate + H2O + Nicotinamide adenine dinucleotide phosphate  (cytosol)
   Genes: gdhA [b1761]

37. Leucine transaminase (irreversible) (LEUTAi_EXP_1), EC 2.6.1.42, 2.6.1.6, 2.6.1.67
   4-Methyl-2-oxopentanoate + L-Glutamate + 0.121417 prot_P0AB80 → 2-Oxoglutarate + L-Leucine  (cytosol)
   Genes: ilvE [b3770]

38. Glutamate dehydrogenase (NADP) (reversible) (GLUDy_REV_EXP_2), EC 1.4.1.13, 1.4.1.3, 1.4.1.4
   2-Oxoglutarate + H+ + Nicotinamide adenine dinucleotide phosphate - reduced + Ammonium + 0.017929 prot_P09831 + 0.00571091 prot_P09832 → L-Glutamate + H2O + Nicotinamide adenine dinucleotide phosphate  (cytosol)
   Genes: gltD [b3213] and gltB [b3212]

39. Leucine transaminase (irreversible) (LEUTAi_EXP_2), EC 2.6.1.42, 2.6.1.6, 2.6.1.67
   4-Methyl-2-oxopentanoate + L-Glutamate + 0.0100782 prot_P04693 → 2-Oxoglutarate + L-Leucine  (cytosol)
   Genes: tyrB [b4054]

40. Phenylalanine transaminase (PHETA1_EXP_1), EC 2.6.1.57, 2.6.1.5, 2.6.1.9, 2.6.1.1
   2-Oxoglutarate + L-Phenylalanine + 0.0100782 prot_P04693 → L-Glutamate + Phenylpyruvate  (cytosol)
   Genes: tyrB [b4054]

41. Phenylalanine transaminase (reversible) (PHETA1_REV_EXP_1), EC 2.6.1.57, 2.6.1.5, 2.6.1.9, 2.6.1.1
   L-Glutamate + Phenylpyruvate + 0.0100782 prot_P04693 → 2-Oxoglutarate + L-Phenylalanine  (cytosol)
   Genes: tyrB [b4054]

42. Phenylalanine transaminase (PHETA1_EXP_2), EC 2.6.1.57, 2.6.1.5, 2.6.1.9, 2.6.1.1
   2-Oxoglutarate + L-Phenylalanine + 0.0100863 prot_P00509 → L-Glutamate + Phenylpyruvate  (cytosol)
   Genes: aspC [b0928]

43. Phenylalanine transaminase (reversible) (PHETA1_REV_EXP_2), EC 2.6.1.57, 2.6.1.5, 2.6.1.9, 2.6.1.1
   L-Glutamate + Phenylpyruvate + 0.0180651 prot_P00509 → 2-Oxoglutarate + L-Phenylalanine  (cytosol)
   Genes: aspC [b0928]

44. Phenylalanine transaminase (PHETA1_EXP_3), EC 2.6.1.57, 2.6.1.5, 2.6.1.9, 2.6.1.1
   2-Oxoglutarate + L-Phenylalanine + 0.121417 prot_P0AB80 → L-Glutamate + Phenylpyruvate  (cytosol)
   Genes: ilvE [b3770]

45. Phenylalanine transaminase (reversible) (PHETA1_REV_EXP_3), EC 2.6.1.57, 2.6.1.5, 2.6.1.9, 2.6.1.1
   L-Glutamate + Phenylpyruvate + 0.121417 prot_P0AB80 → 2-Oxoglutarate + L-Phenylalanine  (cytosol)
   Genes: ilvE [b3770]

46. Succinyldiaminopimelate transaminase (SDPTA_EXP_1), EC 2.6.1.17
   2-Oxoglutarate + N-Succinyl-LL-2,6-diaminoheptanedioate + 1.66899 prot_P18335 → L-Glutamate + N-Succinyl-2-L-amino-6-oxoheptanedioate  (cytosol)
   Genes: argD [b3359]

47. Succinyldiaminopimelate transaminase (reversible) (SDPTA_REV_EXP_1), EC 2.6.1.17
   L-Glutamate + N-Succinyl-2-L-amino-6-oxoheptanedioate + 1.66899 prot_P18335 → 2-Oxoglutarate + N-Succinyl-LL-2,6-diaminoheptanedioate  (cytosol)
   Genes: argD [b3359]

48. Succinyldiaminopimelate transaminase (SDPTA_EXP_2), EC 2.6.1.17
   2-Oxoglutarate + N-Succinyl-LL-2,6-diaminoheptanedioate + 1.70568 prot_P50457 → L-Glutamate + N-Succinyl-2-L-amino-6-oxoheptanedioate  (cytosol)
   Genes: puuE [b1302]

49. Succinyldiaminopimelate transaminase (reversible) (SDPTA_REV_EXP_2), EC 2.6.1.17
   L-Glutamate + N-Succinyl-2-L-amino-6-oxoheptanedioate + 1.70568 prot_P50457 → 2-Oxoglutarate + N-Succinyl-LL-2,6-diaminoheptanedioate  (cytosol)
   Genes: puuE [b1302]

50. Succinyldiaminopimelate transaminase (SDPTA_EXP_3), EC 2.6.1.17
   2-Oxoglutarate + N-Succinyl-LL-2,6-diaminoheptanedioate + 1.6651 prot_P77581 → L-Glutamate + N-Succinyl-2-L-amino-6-oxoheptanedioate  (cytosol)
   Genes: astC [b1748]

51. Succinyldiaminopimelate transaminase (reversible) (SDPTA_REV_EXP_3), EC 2.6.1.17
   L-Glutamate + N-Succinyl-2-L-amino-6-oxoheptanedioate + 1.6651 prot_P77581 → 2-Oxoglutarate + N-Succinyl-LL-2,6-diaminoheptanedioate  (cytosol)
   Genes: astC [b1748]

52. Succinyldiaminopimelate transaminase (SDPTA_EXP_4), EC 2.6.1.17
   2-Oxoglutarate + N-Succinyl-LL-2,6-diaminoheptanedioate + 1.74557 prot_P22256 → L-Glutamate + N-Succinyl-2-L-amino-6-oxoheptanedioate  (cytosol)
   Genes: gabT [b2662]

53. Succinyldiaminopimelate transaminase (reversible) (SDPTA_REV_EXP_4), EC 2.6.1.17
   L-Glutamate + N-Succinyl-2-L-amino-6-oxoheptanedioate + 1.74557 prot_P22256 → 2-Oxoglutarate + N-Succinyl-LL-2,6-diaminoheptanedioate  (cytosol)
   Genes: gabT [b2662]

54. Succinyldiaminopimelate transaminase (SDPTA_EXP_5), EC 2.6.1.17
   2-Oxoglutarate + N-Succinyl-LL-2,6-diaminoheptanedioate + 1.51707 prot_P23721 → L-Glutamate + N-Succinyl-2-L-amino-6-oxoheptanedioate  (cytosol)
   Genes: serC [b0907]

55. Succinyldiaminopimelate transaminase (reversible) (SDPTA_REV_EXP_5), EC 2.6.1.17
   L-Glutamate + N-Succinyl-2-L-amino-6-oxoheptanedioate + 1.51707 prot_P23721 → 2-Oxoglutarate + N-Succinyl-LL-2,6-diaminoheptanedioate  (cytosol)
   Genes: serC [b0907]

56. Tyrosine transaminase (TYRTA_EXP_1), EC 2.6.1.57, 2.6.1.5, 2.6.1.9, 2.6.1.1
   2-Oxoglutarate + L-Tyrosine + 0.0100782 prot_P04693 → 3-(4-Hydroxyphenyl)pyruvate + L-Glutamate  (cytosol)
   Genes: tyrB [b4054]

57. Tyrosine transaminase (reversible) (TYRTA_REV_EXP_1), EC 2.6.1.57, 2.6.1.5, 2.6.1.9, 2.6.1.1
   3-(4-Hydroxyphenyl)pyruvate + L-Glutamate + 0.0100782 prot_P04693 → 2-Oxoglutarate + L-Tyrosine  (cytosol)
   Genes: tyrB [b4054]

58. Tyrosine transaminase (TYRTA_EXP_2), EC 2.6.1.57, 2.6.1.5, 2.6.1.9, 2.6.1.1
   2-Oxoglutarate + L-Tyrosine + 0.0242072 prot_P00509 → 3-(4-Hydroxyphenyl)pyruvate + L-Glutamate  (cytosol)
   Genes: aspC [b0928]

59. Tyrosine transaminase (reversible) (TYRTA_REV_EXP_2), EC 2.6.1.57, 2.6.1.5, 2.6.1.9, 2.6.1.1
   3-(4-Hydroxyphenyl)pyruvate + L-Glutamate + 0.0180651 prot_P00509 → 2-Oxoglutarate + L-Tyrosine  (cytosol)
   Genes: aspC [b0928]

60. Tyrosine transaminase (TYRTA_EXP_3), EC 2.6.1.57, 2.6.1.5, 2.6.1.9, 2.6.1.1
   2-Oxoglutarate + L-Tyrosine + 0.121417 prot_P0AB80 → 3-(4-Hydroxyphenyl)pyruvate + L-Glutamate  (cytosol)
   Genes: ilvE [b3770]

61. Tyrosine transaminase (reversible) (TYRTA_REV_EXP_3), EC 2.6.1.57, 2.6.1.5, 2.6.1.9, 2.6.1.1
   3-(4-Hydroxyphenyl)pyruvate + L-Glutamate + 0.121417 prot_P0AB80 → 2-Oxoglutarate + L-Tyrosine  (cytosol)
   Genes: ilvE [b3770]

62. 2-dehydro-3-deoxy-D-arabinonate Aldolase (reversible) (2DDARAA_REV_EXP_1)
   Glycolaldehyde + Pyruvate + 2.18627 prot_P39359 → 2-dehydro-3-deoxy-D-arabinonate  (cytosol)
   Genes: yjhH [b4298]

63. 2-dehydro-3-deoxy-D-arabinonate Aldolase (2DDARAA_EXP_1)
   2-dehydro-3-deoxy-D-arabinonate + 2.04784 prot_P39359 → Glycolaldehyde + Pyruvate  (cytosol)
   Genes: yjhH [b4298]

64. 2-dehydro-3-deoxy-D-arabinonate Aldolase (reversible) (2DDARAA_REV_EXP_2)
   Glycolaldehyde + Pyruvate + 0.338431 prot_P75682 → 2-dehydro-3-deoxy-D-arabinonate  (cytosol)
   Genes: yagE [b0268]

65. 2-dehydro-3-deoxy-D-arabinonate Aldolase (2DDARAA_EXP_2)
   2-dehydro-3-deoxy-D-arabinonate + 0.338431 prot_P75682 → Glycolaldehyde + Pyruvate  (cytosol)
   Genes: yagE [b0268]

66. 2-aceto-2-hydroxybutanoate synthase (ACHBS_EXP_1), EC 2.2.1.6
   2-Oxobutanoate + H+ + Pyruvate + 0.0434507 prot_P0ADF8 + 0.236467 prot_P08142 → (S)-2-Aceto-2-hydroxybutanoate + CO2  (cytosol)
   Genes: ilvN [b3670] and ilvB [b3671]

67. 2-aceto-2-hydroxybutanoate synthase (ACHBS_EXP_2), EC 2.2.1.6
   2-Oxobutanoate + H+ + Pyruvate + 0.246416 prot_P00893 + 0.0703326 prot_P00894 → (S)-2-Aceto-2-hydroxybutanoate + CO2  (cytosol)
   Genes: ilvI [b0077] and ilvH [b0078]

68. Acetolactate synthase (ACLS_EXP_1), EC 2.2.1.6
   H+ + 2 Pyruvate + 0.246416 prot_P00893 + 0.0703326 prot_P00894 → (S)-2-Acetolactate + CO2  (cytosol)
   Genes: ilvI [b0077] and ilvH [b0078]

69. Acetolactate synthase (ACLS_EXP_2), EC 2.2.1.6
   H+ + 2 Pyruvate + 0.0434507 prot_P0ADF8 + 0.236467 prot_P08142 → (S)-2-Acetolactate + CO2  (cytosol)
   Genes: ilvN [b3670] and ilvB [b3671]

70. Pyruvate formate lyase (PFL_EXP_1), EC 2.3.1.54
   Coenzyme A + Pyruvate + 0.612066 prot_P0A9N4 + 1.85237 prot_P09373 → Acetyl-CoA + Formate  (cytosol)
   Genes: pflA [b0902] and pflB [b0903]

71. Acetyl-CoA:acetoacetyl-CoA transferase (ACACCT_EXP_1), EC 2.8.3.9, 2.8.3.8
   Acetoacetate + Acetyl-CoA + 0.0247538 prot_P76458 + 0.0241582 prot_P76459 → Acetoacetyl-CoA + Acetate  (cytosol)
   Genes: atoA [b2222] and atoD [b2221]

72. Acetyl-CoA C-acetyltransferase (reversible) (ACACT1r_REV_EXP_1), EC 2.3.1.9
   Acetoacetyl-CoA + Coenzyme A + 0.050834 prot_P76461 → 2 Acetyl-CoA  (cytosol)
   Genes: atoB [b2224]

73. Acetyl-CoA:acetoacetyl-CoA transferase (ACACCT_EXP_2), EC 2.8.3.9, 2.8.3.8
   Acetoacetate + Acetyl-CoA + 0.0605661 prot_P37766 → Acetoacetyl-CoA + Acetate  (cytosol)
   Genes: ydiF [b1694]

74. Acetyl-CoA C-acetyltransferase (reversible) (ACACT1r_REV_EXP_2), EC 2.3.1.9
   Acetoacetyl-CoA + Coenzyme A + 2.58506e-06 prot_P76503 → 2 Acetyl-CoA  (cytosol)
   Genes: fadI [b2342]

75. Acetyl-CoA C-acetyltransferase (ACACT1r_EXP_1), EC 2.3.1.9
   2 Acetyl-CoA + 1.72444 prot_P76461 → Acetoacetyl-CoA + Coenzyme A  (cytosol)
   Genes: atoB [b2224]

76. Acetyl-CoA C-acetyltransferase (reversible) (ACACT1r_REV_EXP_3), EC 2.3.1.9
   Acetoacetyl-CoA + Coenzyme A + 0.631339 prot_P21151 → 2 Acetyl-CoA  (cytosol)
   Genes: fadA [b3845]

77. Acetyl-CoA C-acetyltransferase (ACACT1r_EXP_2), EC 2.3.1.9
   2 Acetyl-CoA + 12.3098 prot_P76503 → Acetoacetyl-CoA + Coenzyme A  (cytosol)
   Genes: fadI [b2342]

78. 3-hydroxyacyl-CoA dehydrogenase (acetoacetyl-CoA) (HACD1_EXP_1), EC 1.1.1.35
   Acetoacetyl-CoA + H+ + Nicotinamide adenine dinucleotide - reduced + 0.0578781 prot_P21177 → (S)-3-Hydroxybutanoyl-CoA + Nicotinamide adenine dinucleotide  (cytosol)
   Genes: fadB [b3846]

79. 3-hydroxyacyl-CoA dehydratase (3-hydroxybutanoyl-CoA) (ECOAH1_EXP_1), EC 4.2.1.150, 4.2.1.17, 4.2.1.55
   (S)-3-Hydroxybutanoyl-CoA + 0.00314328 prot_P77399 → Crotonoyl-CoA + H2O  (cytosol)
   Genes: fadJ [b2341]

80. 3-hydroxyacyl-CoA dehydratase (3-hydroxybutanoyl-CoA) (reversible) (ECOAH1_REV_EXP_1), EC 4.2.1.150, 4.2.1.17, 4.2.1.55
   Crotonoyl-CoA + H2O + 1.12678 prot_P77399 → (S)-3-Hydroxybutanoyl-CoA  (cytosol)
   Genes: fadJ [b2341]

81. 3-hydroxyacyl-CoA dehydratase (3-hydroxybutanoyl-CoA) (ECOAH1_EXP_2), EC 4.2.1.150, 4.2.1.17, 4.2.1.55
   (S)-3-Hydroxybutanoyl-CoA + 0.00324614 prot_P21177 → Crotonoyl-CoA + H2O  (cytosol)
   Genes: fadB [b3846]

82. 3-hydroxyacyl-CoA dehydratase (3-hydroxybutanoyl-CoA) (reversible) (ECOAH1_REV_EXP_2), EC 4.2.1.150, 4.2.1.17, 4.2.1.55
   Crotonoyl-CoA + H2O + 1.16365 prot_P21177 → (S)-3-Hydroxybutanoyl-CoA  (cytosol)
   Genes: fadB [b3846]

83. 3-hydroxyacyl-CoA dehydrogenase (acetoacetyl-CoA) (reversible) (HACD1_REV_EXP_1), EC 1.1.1.35
   (S)-3-Hydroxybutanoyl-CoA + Nicotinamide adenine dinucleotide + 1.47396 prot_P21177 → Acetoacetyl-CoA + H+ + Nicotinamide adenine dinucleotide - reduced  (cytosol)
   Genes: fadB [b3846]

84. 3-hydroxyacyl-CoA dehydrogenase (acetoacetyl-CoA) (HACD1_EXP_2), EC 1.1.1.35
   Acetoacetyl-CoA + H+ + Nicotinamide adenine dinucleotide - reduced + 0.000470525 prot_P77399 → (S)-3-Hydroxybutanoyl-CoA + Nicotinamide adenine dinucleotide  (cytosol)
   Genes: fadJ [b2341]

85. 3-hydroxyacyl-CoA dehydrogenase (acetoacetyl-CoA) (reversible) (HACD1_REV_EXP_2), EC 1.1.1.35
   (S)-3-Hydroxybutanoyl-CoA + Nicotinamide adenine dinucleotide + 1.42726 prot_P77399 → Acetoacetyl-CoA + H+ + Nicotinamide adenine dinucleotide - reduced  (cytosol)
   Genes: fadJ [b2341]

86. Acetyl-CoA C-acetyltransferase (ACACT1r_EXP_3), EC 2.3.1.9
   2 Acetyl-CoA + 0.631339 prot_P21151 → Acetoacetyl-CoA + Coenzyme A  (cytosol)
   Genes: fadA [b3845]

87. Acetyl-CoA C-acyltransferase (butanoyl-CoA) (r) (ACACT2r_EXP_1), EC 2.3.1.9, 2.3.1.16
   Acetyl-CoA + Butanoyl-CoA + 6.15489 prot_P76503 → 3-Oxohexanoyl-CoA + Coenzyme A  (cytosol)
   Genes: fadI [b2342]

88. Acetyl-CoA C-acyltransferase (butanoyl-CoA) (r) (reversible) (ACACT2r_REV_EXP_1), EC 2.3.1.9, 2.3.1.16
   3-Oxohexanoyl-CoA + Coenzyme A + 0.00433375 prot_P76503 → Acetyl-CoA + Butanoyl-CoA  (cytosol)
   Genes: fadI [b2342]

89. Acetyl-CoA C-acyltransferase (butanoyl-CoA) (r) (ACACT2r_EXP_2), EC 2.3.1.9, 2.3.1.16
   Acetyl-CoA + Butanoyl-CoA + 0.631339 prot_P21151 → 3-Oxohexanoyl-CoA + Coenzyme A  (cytosol)
   Genes: fadA [b3845]

90. Acetyl-CoA C-acyltransferase (butanoyl-CoA) (r) (reversible) (ACACT2r_REV_EXP_2), EC 2.3.1.9, 2.3.1.16
   3-Oxohexanoyl-CoA + Coenzyme A + 0.631339 prot_P21151 → Acetyl-CoA + Butanoyl-CoA  (cytosol)
   Genes: fadA [b3845]

91. Acetyl-CoA C-acyltransferase (hexanoyl-CoA) (r) (ACACT3r_EXP_1), EC 2.3.1.9
   Acetyl-CoA + Hexanoyl-CoA (n-C6:0CoA) + 6.15489 prot_P76503 → 3-Oxooctanoyl-CoA + Coenzyme A  (cytosol)
   Genes: fadI [b2342]

92. Acetyl-CoA C-acyltransferase (hexanoyl-CoA) (r) (reversible) (ACACT3r_REV_EXP_1), EC 2.3.1.9
   3-Oxooctanoyl-CoA + Coenzyme A + 0.00433375 prot_P76503 → Acetyl-CoA + Hexanoyl-CoA (n-C6:0CoA)  (cytosol)
   Genes: fadI [b2342]

93. Acetyl-CoA C-acyltransferase (hexanoyl-CoA) (r) (ACACT3r_EXP_2), EC 2.3.1.9
   Acetyl-CoA + Hexanoyl-CoA (n-C6:0CoA) + 0.631339 prot_P21151 → 3-Oxooctanoyl-CoA + Coenzyme A  (cytosol)
   Genes: fadA [b3845]

94. Acetyl-CoA C-acyltransferase (hexanoyl-CoA) (r) (reversible) (ACACT3r_REV_EXP_2), EC 2.3.1.9
   3-Oxooctanoyl-CoA + Coenzyme A + 0.631339 prot_P21151 → Acetyl-CoA + Hexanoyl-CoA (n-C6:0CoA)  (cytosol)
   Genes: fadA [b3845]

95. Acetyl-CoA C-acyltransferase (octanoyl-CoA) (r) (ACACT4r_EXP_1), EC 2.3.1.9, 2.3.1.16
   Acetyl-CoA + Octanoyl-CoA (n-C8:0CoA) + 6.15489 prot_P76503 → 3-Oxodecanoyl-CoA + Coenzyme A  (cytosol)
   Genes: fadI [b2342]

96. Acetyl-CoA C-acyltransferase (octanoyl-CoA) (r) (reversible) (ACACT4r_REV_EXP_1), EC 2.3.1.9, 2.3.1.16
   3-Oxodecanoyl-CoA + Coenzyme A + 0.00433375 prot_P76503 → Acetyl-CoA + Octanoyl-CoA (n-C8:0CoA)  (cytosol)
   Genes: fadI [b2342]

97. Acetyl-CoA C-acyltransferase (octanoyl-CoA) (r) (ACACT4r_EXP_2), EC 2.3.1.9, 2.3.1.16
   Acetyl-CoA + Octanoyl-CoA (n-C8:0CoA) + 0.631339 prot_P21151 → 3-Oxodecanoyl-CoA + Coenzyme A  (cytosol)
   Genes: fadA [b3845]

98. Acetyl-CoA C-acyltransferase (octanoyl-CoA) (r) (reversible) (ACACT4r_REV_EXP_2), EC 2.3.1.9, 2.3.1.16
   3-Oxodecanoyl-CoA + Coenzyme A + 0.631339 prot_P21151 → Acetyl-CoA + Octanoyl-CoA (n-C8:0CoA)  (cytosol)
   Genes: fadA [b3845]

99. Acetyl-CoA C-acyltransferase (decanoyl-CoA) (r) (ACACT5r_EXP_1), EC 2.3.1.9
   Acetyl-CoA + Decanoyl-CoA (n-C10:0CoA) + 0.631339 prot_P21151 → 3-Oxododecanoyl-CoA + Coenzyme A  (cytosol)
   Genes: fadA [b3845]

100. Acetyl-CoA C-acyltransferase (decanoyl-CoA) (r) (reversible) (ACACT5r_REV_EXP_1), EC 2.3.1.9
   3-Oxododecanoyl-CoA + Coenzyme A + 0.631339 prot_P21151 → Acetyl-CoA + Decanoyl-CoA (n-C10:0CoA)  (cytosol)
   Genes: fadA [b3845]

101. Acetyl-CoA C-acyltransferase (decanoyl-CoA) (r) (ACACT5r_EXP_2), EC 2.3.1.9
   Acetyl-CoA + Decanoyl-CoA (n-C10:0CoA) + 6.15489 prot_P76503 → 3-Oxododecanoyl-CoA + Coenzyme A  (cytosol)
   Genes: fadI [b2342]

102. Acetyl-CoA C-acyltransferase (decanoyl-CoA) (r) (reversible) (ACACT5r_REV_EXP_2), EC 2.3.1.9
   3-Oxododecanoyl-CoA + Coenzyme A + 0.00433375 prot_P76503 → Acetyl-CoA + Decanoyl-CoA (n-C10:0CoA)  (cytosol)
   Genes: fadI [b2342]

103. Acetyl-CoA C-acyltransferase (dodecanoyl-CoA) (r) (ACACT6r_EXP_1), EC 2.3.1.9, 2.3.1.16
   Acetyl-CoA + Dodecanoyl-CoA (n-C12:0CoA) + 6.15489 prot_P76503 → 3-Oxotetradecanoyl-CoA + Coenzyme A  (cytosol)
   Genes: fadI [b2342]

104. Acetyl-CoA C-acyltransferase (dodecanoyl-CoA) (r) (reversible) (ACACT6r_REV_EXP_1), EC 2.3.1.9, 2.3.1.16
   3-Oxotetradecanoyl-CoA + Coenzyme A + 0.00433375 prot_P76503 → Acetyl-CoA + Dodecanoyl-CoA (n-C12:0CoA)  (cytosol)
   Genes: fadI [b2342]

105. Acetyl-CoA C-acyltransferase (dodecanoyl-CoA) (r) (ACACT6r_EXP_2), EC 2.3.1.9, 2.3.1.16
   Acetyl-CoA + Dodecanoyl-CoA (n-C12:0CoA) + 0.631339 prot_P21151 → 3-Oxotetradecanoyl-CoA + Coenzyme A  (cytosol)
   Genes: fadA [b3845]

106. Acetyl-CoA C-acyltransferase (dodecanoyl-CoA) (r) (reversible) (ACACT6r_REV_EXP_2), EC 2.3.1.9, 2.3.1.16
   3-Oxotetradecanoyl-CoA + Coenzyme A + 0.631339 prot_P21151 → Acetyl-CoA + Dodecanoyl-CoA (n-C12:0CoA)  (cytosol)
   Genes: fadA [b3845]

107. Acetyl-CoA C-acyltransferase (tetradecanoyl-CoA) (r) (ACACT7r_EXP_1), EC 2.3.1.9, 2.3.1.16, 2.3.1.155
   Acetyl-CoA + Tetradecanoyl-CoA (n-C14:0CoA) + 6.15489 prot_P76503 → 3-Oxohexadecanoyl-CoA + Coenzyme A  (cytosol)
   Genes: fadI [b2342]

108. Acetyl-CoA C-acyltransferase (tetradecanoyl-CoA) (r) (reversible) (ACACT7r_REV_EXP_1), EC 2.3.1.9, 2.3.1.16, 2.3.1.155
   3-Oxohexadecanoyl-CoA + Coenzyme A + 0.00433375 prot_P76503 → Acetyl-CoA + Tetradecanoyl-CoA (n-C14:0CoA)  (cytosol)
   Genes: fadI [b2342]

109. Acetyl-CoA C-acyltransferase (tetradecanoyl-CoA) (r) (ACACT7r_EXP_2), EC 2.3.1.9, 2.3.1.16, 2.3.1.155
   Acetyl-CoA + Tetradecanoyl-CoA (n-C14:0CoA) + 0.631339 prot_P21151 → 3-Oxohexadecanoyl-CoA + Coenzyme A  (cytosol)
   Genes: fadA [b3845]

110. Acetyl-CoA C-acyltransferase (tetradecanoyl-CoA) (r) (reversible) (ACACT7r_REV_EXP_2), EC 2.3.1.9, 2.3.1.16, 2.3.1.155
   3-Oxohexadecanoyl-CoA + Coenzyme A + 0.631339 prot_P21151 → Acetyl-CoA + Tetradecanoyl-CoA (n-C14:0CoA)  (cytosol)
   Genes: fadA [b3845]

111. Acetyl-CoA acyltransferase (hexadecanoyl-CoA), (r) (reversible) (ACACT8r_REV_EXP_1)
   Acetyl-CoA + Palmitoyl-CoA (n-C16:0CoA) + 9.23234 prot_P76503 → 3-Oxooctadecanoyl-CoA + Coenzyme A  (cytosol)
   Genes: fadI [b2342]

112. Acetyl-CoA acyltransferase (hexadecanoyl-CoA), (r) (ACACT8r_EXP_1)
   3-Oxooctadecanoyl-CoA + Coenzyme A + 1.51173 prot_P76503 → Acetyl-CoA + Palmitoyl-CoA (n-C16:0CoA)  (cytosol)
   Genes: fadI [b2342]

113. Acetyl-CoA acyltransferase (hexadecanoyl-CoA), (r) (reversible) (ACACT8r_REV_EXP_2)
   Acetyl-CoA + Palmitoyl-CoA (n-C16:0CoA) + 0.631339 prot_P21151 → 3-Oxooctadecanoyl-CoA + Coenzyme A  (cytosol)
   Genes: fadA [b3845]

114. Acetyl-CoA acyltransferase (hexadecanoyl-CoA), (r) (ACACT8r_EXP_2)
   3-Oxooctadecanoyl-CoA + Coenzyme A + 0.631339 prot_P21151 → Acetyl-CoA + Palmitoyl-CoA (n-C16:0CoA)  (cytosol)
   Genes: fadA [b3845]

115. Acetaldehyde dehydrogenase (acetylating) (reversible) (ACALD_REV_EXP_1), EC 1.2.1.10
   Acetyl-CoA + H+ + Nicotinamide adenine dinucleotide - reduced + 0.591684 prot_P77580 → Acetaldehyde + Coenzyme A + Nicotinamide adenine dinucleotide  (cytosol)
   Genes: mhpF [b0351]

116. Acetaldehyde dehydrogenase (acetylating) (ACALD_EXP_1), EC 1.2.1.10
   Acetaldehyde + Coenzyme A + Nicotinamide adenine dinucleotide + 0.591684 prot_P77580 → Acetyl-CoA + H+ + Nicotinamide adenine dinucleotide - reduced  (cytosol)
   Genes: mhpF [b0351]

117. Acetaldehyde dehydrogenase (acetylating) (reversible) (ACALD_REV_EXP_2), EC 1.2.1.10
   Acetyl-CoA + H+ + Nicotinamide adenine dinucleotide - reduced + 1.70076 prot_P0A9Q7 → Acetaldehyde + Coenzyme A + Nicotinamide adenine dinucleotide  (cytosol)
   Genes: adhE [b1241]

118. Acetaldehyde dehydrogenase (acetylating) (ACALD_EXP_2), EC 1.2.1.10
   Acetaldehyde + Coenzyme A + Nicotinamide adenine dinucleotide + 1.70076 prot_P0A9Q7 → Acetyl-CoA + H+ + Nicotinamide adenine dinucleotide - reduced  (cytosol)
   Genes: adhE [b1241]

119. Malate synthase (MALS_EXP_1), EC 2.3.3.9
   Acetyl-CoA + Glyoxylate + H2O + 0.348083 prot_P08997 → Coenzyme A + H+ + L-Malate  (cytosol)
   Genes: aceB [b4014]

120. Fumarase (reversible) (FUM_REV_EXP_1), EC 4.2.1.2
   L-Malate + 0.0173687 prot_P0AC33 → Fumarate + H2O  (cytosol)
   Genes: fumA [b1612]

121. Fumarase (FUM_EXP_1), EC 4.2.1.2
   Fumarate + H2O + 0.014565 prot_P0AC33 → L-Malate  (cytosol)
   Genes: fumA [b1612]

122. Fumarase (reversible) (FUM_REV_EXP_2), EC 4.2.1.2
   L-Malate + 0.0145181 prot_P14407 → Fumarate + H2O  (cytosol)
   Genes: fumB [b4122]

123. Fumarase (FUM_EXP_2), EC 4.2.1.2
   Fumarate + H2O + 0.0145181 prot_P14407 → L-Malate  (cytosol)
   Genes: fumB [b4122]

124. Fumarase (reversible) (FUM_REV_EXP_3), EC 4.2.1.2
   L-Malate + 0.0226205 prot_P05042 → Fumarate + H2O  (cytosol)
   Genes: fumC [b1611]

125. Fumarase (FUM_EXP_3), EC 4.2.1.2
   Fumarate + H2O + 0.0122025 prot_P05042 → L-Malate  (cytosol)
   Genes: fumC [b1611]

126. Malate synthase (MALS_EXP_2), EC 2.3.3.9
   Acetyl-CoA + Glyoxylate + H2O + 0.464824 prot_P37330 → Coenzyme A + H+ + L-Malate  (cytosol)
   Genes: glcB [b2976]

127. Pyruvate synthase (reversible) (POR5_REV_EXP_1)
   Acetyl-CoA + CO2 + 2 Flavodoxin reduced + H+ + 0.00665351 prot_P61949 + 0.0434276 prot_P52647 → Coenzyme A + 2 Flavodoxin semi oxidized + Pyruvate  (cytosol)
   Genes: ydbK [b1378] and fldA [b0684]

128. Flavodoxin reductase (NADPH) (FLDR2_EXP_1)
   2 Flavodoxin semi oxidized + Nicotinamide adenine dinucleotide phosphate - reduced + 0.0105235 prot_P0ABY4 + 0.0148243 prot_P28861 → 2 Flavodoxin reduced + H+ + Nicotinamide adenine dinucleotide phosphate  (cytosol)
   Genes: fpr [b3924] and fldB [b2895]

129. 2C-methyl-D-erythritol 2,4 cyclodiphosphate dehydratase (MECDPDH5_EXP_1)
   2-C-methyl-D-erythritol 2,4-cyclodiphosphate + 2 Flavodoxin reduced + H+ + 81.5376 prot_P62620 + 39.4821 prot_P0ABY4 → 2 Flavodoxin semi oxidized + 1-hydroxy-2-methyl-2-(E)-butenyl 4-diphosphate + H2O  (cytosol)
   Genes: ispG [b2515] and fldB [b2895]

130. Flavodoxin reductase (NADPH) (FLDR2_EXP_2)
   2 Flavodoxin semi oxidized + Nicotinamide adenine dinucleotide phosphate - reduced + 0.0105433 prot_P61949 + 0.0148243 prot_P28861 → 2 Flavodoxin reduced + H+ + Nicotinamide adenine dinucleotide phosphate  (cytosol)
   Genes: fpr [b3924] and fldA [b0684]

131. 2C-methyl-D-erythritol 2,4 cyclodiphosphate dehydratase (MECDPDH5_EXP_2)
   2-C-methyl-D-erythritol 2,4-cyclodiphosphate + 2 Flavodoxin reduced + H+ + 39.5563 prot_P61949 + 81.5376 prot_P62620 → 2 Flavodoxin semi oxidized + 1-hydroxy-2-methyl-2-(E)-butenyl 4-diphosphate + H2O  (cytosol)
   Genes: ispG [b2515] and fldA [b0684]

132. Pyruvate synthase (POR5_EXP_1)
   Coenzyme A + 2 Flavodoxin semi oxidized + Pyruvate + 0.197662 prot_P61949 + 1.29014 prot_P52647 → Acetyl-CoA + CO2 + 2 Flavodoxin reduced + H+  (cytosol)
   Genes: ydbK [b1378] and fldA [b0684]

133. Pyruvate synthase (reversible) (POR5_REV_EXP_2)
   Acetyl-CoA + CO2 + 2 Flavodoxin reduced + H+ + 0.0437478 prot_P52647 + 0.00669 prot_P0ABY4 → Coenzyme A + 2 Flavodoxin semi oxidized + Pyruvate  (cytosol)
   Genes: ydbK [b1378] and fldB [b2895]

134. Pyruvate synthase (POR5_EXP_2)
   Coenzyme A + 2 Flavodoxin semi oxidized + Pyruvate + 2.75125 prot_P52647 + 0.420726 prot_P0ABY4 → Acetyl-CoA + CO2 + 2 Flavodoxin reduced + H+  (cytosol)
   Genes: ydbK [b1378] and fldB [b2895]

135. Phosphotransacetylase (PTAr_EXP_1), EC 2.3.1.8
   Acetyl-CoA + Phosphate + 0.178639 prot_P0A9M8 → Acetyl phosphate + Coenzyme A  (cytosol)
   Genes: pta [b2297]

136. Acetate kinase (reversible) (ACKr_REV_EXP_1), EC 2.7.2.15, 2.7.2.1
   Acetyl phosphate + ADP + 0.00334028 prot_P0A6A3 → Acetate + ATP  (cytosol)
   Genes: ackA [b2296]

137. Acetate kinase (ACKr_EXP_1), EC 2.7.2.15, 2.7.2.1
   Acetate + ATP + 0.00801667 prot_P0A6A3 → Acetyl phosphate + ADP  (cytosol)
   Genes: ackA [b2296]

138. Acetate kinase (reversible) (ACKr_REV_EXP_2), EC 2.7.2.15, 2.7.2.1
   Acetyl phosphate + ADP + 0.00327423 prot_P33221 → Acetate + ATP  (cytosol)
   Genes: purT [b1849]

139. Acetate kinase (ACKr_EXP_2), EC 2.7.2.15, 2.7.2.1
   Acetate + ATP + 0.00785815 prot_P33221 → Acetyl phosphate + ADP  (cytosol)
   Genes: purT [b1849]

140. Acetate kinase (reversible) (ACKr_REV_EXP_3), EC 2.7.2.15, 2.7.2.1
   Acetyl phosphate + ADP + 0.00334753 prot_P11868 → Acetate + ATP  (cytosol)
   Genes: tdcD [b3115]

141. Acetate kinase (ACKr_EXP_3), EC 2.7.2.15, 2.7.2.1
   Acetate + ATP + 0.00803407 prot_P11868 → Acetyl phosphate + ADP  (cytosol)
   Genes: tdcD [b3115]

142. Phosphotransacetylase (reversible) (PTAr_REV_EXP_1), EC 2.3.1.8
   Acetyl phosphate + Coenzyme A + 0.186063 prot_P0A9M8 → Acetyl-CoA + Phosphate  (cytosol)
   Genes: pta [b2297]

143. Phosphotransacetylase (PTAr_EXP_2), EC 2.3.1.8
   Acetyl-CoA + Phosphate + 0.0834884 prot_P77218 → Acetyl phosphate + Coenzyme A  (cytosol)
   Genes: eutD [b2458]

144. Phosphotransacetylase (reversible) (PTAr_REV_EXP_2), EC 2.3.1.8
   Acetyl phosphate + Coenzyme A + 0.0241412 prot_P77218 → Acetyl-CoA + Phosphate  (cytosol)
   Genes: eutD [b2458]

145. Ribonucleoside-triphosphate reductase (ATP) (flavodoxin) (RNTR1c2_EXP_1)
   ATP + 2 Flavodoxin reduced + 2 H+ + 0.0105433 prot_P61949 + 0.0148243 prot_P28861 + 0.00931944 prot_P0A9N8 + 0.0427473 prot_P28903 → DATP + 2 Flavodoxin semi oxidized + H2O  (cytosol)
   Genes: fpr [b3924] and fldA [b0684] and nrdD [b4238] and nrdG [b4237]

146. Nucleoside-diphosphate kinase (ATP:dADP) (reversible) (NDPK8_REV_EXP_1), EC 2.7.4.6
   ADP + DATP + 0.00314229 prot_P69441 → ATP + DADP  (cytosol)
   Genes: adk [b0474]

147. Nucleoside-diphosphate kinase (ATP:dADP) (NDPK8_EXP_1), EC 2.7.4.6
   ATP + DADP + 0.00314229 prot_P69441 → ADP + DATP  (cytosol)
   Genes: adk [b0474]

148. Nucleoside-diphosphate kinase (ATP:dADP) (reversible) (NDPK8_REV_EXP_2), EC 2.7.4.6
   ADP + DATP + 0.00206009 prot_P0A763 → ATP + DADP  (cytosol)
   Genes: ndk [b2518]

149. Nucleoside-diphosphate kinase (ATP:dADP) (NDPK8_EXP_2), EC 2.7.4.6
   ATP + DADP + 0.00206009 prot_P0A763 → ADP + DATP  (cytosol)
   Genes: ndk [b2518]

150. Nucleoside triphosphate pyrophosphorylase (datp) (NTPP5_EXP_1), EC 3.6.1.19, 3.6.1.9
   DATP + H2O + 1.04733 prot_P0AFC0 → DAMP + H+ + Diphosphate  (cytosol)
   Genes: nudB [b1865]

151. 5'-nucleotidase (dAMP) (NTD6_EXP_1), EC 3.1.3.5, 3.1.3.89
   DAMP + H2O + 0.00987084 prot_P0A840 → Deoxyadenosine + Phosphate  (cytosol)
   Genes: umpG [b2744]

152. 5'-nucleotidase (dAMP) (NTD6_EXP_2), EC 3.1.3.5, 3.1.3.89
   DAMP + H2O + 27.1073 prot_P76491 → Deoxyadenosine + Phosphate  (cytosol)
   Genes: yfbR [b2291]

153. 5'-nucleotidase (dAMP) (NTD6_EXP_3), EC 3.1.3.5, 3.1.3.89
   DAMP + H2O + 0.00743248 prot_P76514 → Deoxyadenosine + Phosphate  (cytosol)
   Genes: yfdR [b2361]

154. Nucleoside triphosphate pyrophosphorylase (datp) (NTPP5_EXP_2), EC 3.6.1.19, 3.6.1.9
   DATP + H2O + 0.0283617 prot_P0AEY3 → DAMP + H+ + Diphosphate  (cytosol)
   Genes: mazG [b2781]

155. Ribonucleoside-triphosphate reductase (ATP) (flavodoxin) (RNTR1c2_EXP_2)
   ATP + 2 Flavodoxin reduced + 2 H+ + 0.0105235 prot_P0ABY4 + 0.0148243 prot_P28861 + 0.00931944 prot_P0A9N8 + 0.0427473 prot_P28903 → DATP + 2 Flavodoxin semi oxidized + H2O  (cytosol)
   Genes: fpr [b3924] and fldB [b2895] and nrdD [b4238] and nrdG [b4237]

156. Ribonucleoside-triphosphate reductase (ATP) (flavodoxin) (RNTR1c2_EXP_3)
   ATP + 2 Flavodoxin reduced + 2 H+ + 0.00872546 prot_P61949 + 0.0353771 prot_P28903 → DATP + 2 Flavodoxin semi oxidized + H2O  (cytosol)
   Genes: fldA [b0684] and nrdD [b4238]

157. Ribonucleoside-triphosphate reductase (ATP) (flavodoxin) (RNTR1c2_EXP_4)
   ATP + 2 Flavodoxin reduced + 2 H+ + 0.00870911 prot_P0ABY4 + 0.0353771 prot_P28903 → DATP + 2 Flavodoxin semi oxidized + H2O  (cytosol)
   Genes: fldB [b2895] and nrdD [b4238]

158. Ribonucleoside-triphosphate reductase (GTP) (flavodoxin) (RNTR2c2_EXP_1)
   2 Flavodoxin reduced + GTP + 2 H+ + 0.0105235 prot_P0ABY4 + 0.0148243 prot_P28861 + 0.00931944 prot_P0A9N8 + 0.0427473 prot_P28903 → DGTP + 2 Flavodoxin semi oxidized + H2O  (cytosol)
   Genes: fpr [b3924] and fldB [b2895] and nrdD [b4238] and nrdG [b4237]

159. Nucleoside-diphosphate kinase (ATP:dGDP) (reversible) (NDPK5_REV_EXP_1), EC 2.7.4.6
   ADP + DGTP + 0.00314229 prot_P69441 → ATP + DGDP  (cytosol)
   Genes: adk [b0474]

160. Nucleoside-diphosphate kinase (ATP:dGDP) (NDPK5_EXP_1), EC 2.7.4.6
   ATP + DGDP + 0.00314229 prot_P69441 → ADP + DGTP  (cytosol)
   Genes: adk [b0474]

161. Nucleoside-diphosphate kinase (ATP:dGDP) (reversible) (NDPK5_REV_EXP_2), EC 2.7.4.6
   ADP + DGTP + 0.00206009 prot_P0A763 → ATP + DGDP  (cytosol)
   Genes: ndk [b2518]

162. Nucleoside-diphosphate kinase (ATP:dGDP) (NDPK5_EXP_2), EC 2.7.4.6
   ATP + DGDP + 0.00206009 prot_P0A763 → ADP + DGTP  (cytosol)
   Genes: ndk [b2518]